Sulfur metabolism in Salmonella enterica subsp enterica serovar Newport str CVM 19447
Subsystem of AGORA2 Salmonella enterica subsp enterica serovar Newport str CVM 19447, a genome-scale metabolic model of Salmonella enterica subsp enterica serovar Newport str CVM 19447, version 2.01. It holds 12 reactions and 20 genes.

1. S-Alkyl-L-cysteine S-oxide alkyl-sulfenate-lyase
   S-Alkyl-L-cysteine S-oxide ⇌ 2-aminoacrylic acid + Alkyl sulfenate  (cytosol)
   Genes: WP_000130260.1 or SEEN447_RS31475

2. Adenosine phosphosulfate reductase (Menaquinol), EC 1.8.4.8
   Menaquinol 8 + Phosphoadenosine phosphosulfate → 2 H+ + Menaquinone 8 + adenosine 3,5-bismonophosphate(4-) + Sulfite  (cytosol)
   Genes: 796737.3.2981_12.peg

3. 3-Phosphoadenylylsulfate:triglucosyl-1-O-alkyl-2-O-acylglycerol 6-sulfotransferase
   alpha-D-Glucosyl-1,6-alpha-D-glucosyl-1,6-alpha-D-glucosyl-1,3-1-O- alkyl-2-O-acylglycerol + Phosphoadenosine phosphosulfate ⇌ 6-Sulfo-alpha-D-glucosyl-1,6-alpha-D-glucosyl-1,6-alpha-D-glucosyl- 1,3-1-O-alkyl-2-O-acylglycerol + H+ + adenosine 3,5-bismonophosphate(4-)  (cytosol)
   Genes: WP_000460259.1 or WP_000899639.1

4. sulfite reductase (NADPH2), EC 1.8.1.2
   5 H+ + 3 NADPH + Sulfite → 3 H2O + Hydrogen sulfide + 3 NADP+  (cytosol)
   Genes: 796737.3.2979_15.peg or 796737.3.2980_14.peg

5. Thiosulfate Sulfurtransferase, EC 2.8.1.1
   hydrogen cyanide + thiosulfate(2-) ⇌ H+ + Sulfite + thiocyanate  (cytosol)
   Genes: SEEN447_RS43320
   MetaNetX MNXR68599

6. thiol-containing-reductant:hydroperoxide oxidoreductase
   2 Aryl thiol + Hydroperoxide ⇌ H2O + alcohol + Oxidized thiol-containing reductant (R-S-S-R)  (cytosol)
   Genes: WP_000152297.1 or WP_001068686.1

7. 2-mercaptoethanesulfonate,acetoacetate:NADP+ oxidoreductase
   Acetoacetate + Coenzyme M + NADP+ ⇌ CO2 + NADPH + 2-(2-Oxopropylthio)ethanesulfonate  (cytosol)
   Genes: WP_000537406.1

8. S-Methyl-3-phospho-1-thio-D-glycerate phosphohydrolase
   H2O + S-Methyl-3-phospho-1-thio-D-glycerate ⇌ H+ + S-Methyl-1-thio-D-glycerate + phosphate  (cytosol)
   Genes: SEEN447_RS43500 or WP_000359649.1

9. Sulfoacetaldehyde acetyltransferase, EC 2.3.3.15
   phosphate + Sulfoacetaldehyde → Acetyl phosphate + H+ + Sulfite  (cytosol)
   Genes: SEEN447_RS44085 or WP_000132749.1

10. Sulfate adenyltransferase, EC 2.7.7.4
   ATP + GTP + H2O + sulfate → 5-adenylyl sulfate(2-) + GDP + phosphate + Diphosphate  (cytosol)
   Genes: (SEEN447_RS27890 or WP_000372384.1) and SEEN447_RS27885
   MetaNetX MNXR69878

11. AMP,sulfite:thioredoxin-disulfide oxidoreductase(adenosine-5-phosphosulfate-forming), EC 1.8.4.10
   H2O + Phosphoadenosine phosphosulfate + Reduced thioredoxin → AMP + 2 H+ + phosphate + Sulfite + Oxidized thioredoxin  (cytosol)
   Genes: unknown gene and SEEN447_RS37450
   MetaNetX MNXR81713

12. Thioredoxin reductase (EC 1.8.1.9)
   H+ + NADPH + Oxidized thioredoxin ⇌ NADP+ + Reduced thioredoxin  (cytosol)
   Genes: SEEN447_RS41590
   MetaNetX MNXR84310